One subsystem of KBase model GCF_000024505.1, a genome-scale metabolic model of Anaplasma centrale str. Israel: 5 reactions and 5 genes.
The model file names no subsystems; reactions are grouped by the subsystem or pathway that their identifiers have in BiGG, VMH, KEGG or MetaCyc, so a group may be only a fragment of its pathway.

1. Biotin synthase, EC 2.8.1.6
   S-Adenosyl-L-methionine + S + Dethiobiotin -> L-Methionine + H+ + BIOT + 5'-Deoxyadenosine  (cytosol)
   Genes: ACIS_RS01560

2. 2C-methyl-D-erythritol 2,4 cyclodiphosphate dehydratase
   NADH + H+ + 2-C-methyl-D-erythritol2-4-cyclodiphosphate -> H2O + NAD + 1-Hydroxy-2-methyl-2-butenyl 4-diphosphate  (cytosol)
   Genes: ACIS_RS02490

3. thiazole phosphate synthesis
   ATP + L-Tyrosine + L-Cysteine + 1-deoxy-D-xylulose5-phosphate -> H2O + CO2 + PPi + AMP + L-Alanine + 2 H+ + 4-Methyl-5--2-phosphoethyl-thiazole + 4-Hydroxy-benzylalcohol  (cytosol)
   Genes: ACIS_RS04975 and ACIS_RS00225 and ACIS_RS02710

4. 4-amino-2-methyl-5-phosphomethylpyrimidine synthetase
   H2O + NAD + AIR -> NADH + 2 Formate + 4 H+ + 4-Amino-5-phosphomethyl-2-methylpyrimidine  (cytosol)

5. S-adenosylmethione:2-demethylmenaquinone methyltransferase
   S-Adenosyl-L-methionine + 2-Demethylmenaquinone 8 -> S-Adenosyl-homocysteine + H+ + Menaquinone 8  (cytosol)

Genes: ACIS_RS01560, ACIS_RS02490, ACIS_RS04975, ACIS_RS00225, ACIS_RS02710

Subsystem: Cofactor and Prosthetic Group Biosynthesis